Pathway: Phenylalanine, tyrosine and tryptophan biosynthesis - Staphylococcus aureus subsp. aureus 55/2053
KEGG pathway saua00400
Organism: Staphylococcus aureus subsp. aureus 55/2053 (Prokaryotes > Bacteria > Bacilli > Staphylococcus)
Projected from a reference pathway through KEGG orthologs, so not all of it need apply to this organism.
Class: Metabolism > Amino acid metabolism

## Shikimate pathway, phosphoenolpyruvate + erythrose-4P => chorismate (module M00022, complete in this genome)
Step 1: Phosphoenolpyruvate + D-Erythrose 4-phosphate => 2-Dehydro-3-deoxy-D-arabino-heptonate 7-phosphate. Phosphoenolpyruvate + D-Erythrose 4-phosphate + H2O <=> 2-Dehydro-3-deoxy-D-arabino-heptonate 7-phosphate + Orthophosphate (R01826, EC 2.5.1.54). Catalysed by 3-deoxy-7-phosphoheptulonate synthase / chorismate mutase: SAAG_01639.
Step 2: 2-Dehydro-3-deoxy-D-arabino-heptonate 7-phosphate => 3-Dehydroquinate. 2-Dehydro-3-deoxy-D-arabino-heptonate 7-phosphate <=> 3-Dehydroquinate + Orthophosphate (R03083, EC 4.2.3.4). Catalysed by 3-dehydroquinate synthase: SAAG_02075.
Step 3: 3-Dehydroquinate <=> 3-Dehydroshikimate. 3-Dehydroquinate <=> 3-Dehydroshikimate + H2O (R03084, EC 4.2.1.10). Catalysed by 3-dehydroquinate dehydratase I: SAAG_01228.
Step 4: 3-Dehydroshikimate <=> Shikimate. Shikimate + NADP+ <=> 3-Dehydroshikimate + NADPH + H+ (R02413, EC 1.1.1.25). Catalysed by shikimate dehydrogenase: SAAG_01509.
Step 5: Shikimate => Shikimate 3-phosphate. ATP + Shikimate <=> ADP + Shikimate 3-phosphate (R02412, EC 2.7.1.71). Catalysed by shikimate kinase: SAAG_01452.
Step 6: Shikimate 3-phosphate <=> 5-O-(1-Carboxyvinyl)-3-phosphoshikimate. Phosphoenolpyruvate + Shikimate 3-phosphate <=> Orthophosphate + 5-O-(1-Carboxyvinyl)-3-phosphoshikimate (R03460, EC 2.5.1.19). Catalysed by 3-phosphoshikimate 1-carboxyvinyltransferase: SAAG_02074.
Step 7: 5-O-(1-Carboxyvinyl)-3-phosphoshikimate => Chorismate. 5-O-(1-Carboxyvinyl)-3-phosphoshikimate <=> Chorismate + Orthophosphate (R01714, EC 4.2.3.5). Catalysed by chorismate synthase: SAAG_02076.

## Tryptophan biosynthesis, chorismate => tryptophan (module M00023, complete in this genome)
Step 1: Chorismate => Anthranilate. Chorismate + Ammonia <=> Anthranilate + Pyruvate + H2O (R00985, EC 4.1.3.27). Catalysed by anthranilate synthase component I: SAAG_01977; anthranilate synthase component II: SAAG_01978. Alternatively: Chorismate + L-Glutamine <=> Anthranilate + Pyruvate + L-Glutamate (R00986, EC 4.1.3.27). Catalysed by anthranilate synthase component I: SAAG_01977; anthranilate synthase component II: SAAG_01978.
Step 2: Anthranilate <=> N-(5-Phospho-D-ribosyl)anthranilate. N-(5-Phospho-D-ribosyl)anthranilate + Diphosphate <=> Anthranilate + 5-Phospho-alpha-D-ribose 1-diphosphate (R01073, EC 2.4.2.18). Catalysed by anthranilate phosphoribosyltransferase: SAAG_01979.
Step 3: N-(5-Phospho-D-ribosyl)anthranilate <=> 1-(2-Carboxyphenylamino)-1-deoxy-D-ribulose 5-phosphate (R03509, EC 5.3.1.24). Catalysed by phosphoribosylanthranilate isomerase: SAAG_01981.
Step 4: 1-(2-Carboxyphenylamino)-1-deoxy-D-ribulose 5-phosphate <=> Indoleglycerol phosphate. 1-(2-Carboxyphenylamino)-1-deoxy-D-ribulose 5-phosphate <=> Indoleglycerol phosphate + CO2 + H2O (R03508, EC 4.1.1.48). Catalysed by indole-3-glycerol phosphate synthase: SAAG_01980.
Step 5: Indoleglycerol phosphate <=> L-Tryptophan. L-Serine + Indoleglycerol phosphate <=> L-Tryptophan + D-Glyceraldehyde 3-phosphate + H2O (R02722, EC 4.2.1.20). Catalysed by tryptophan synthase alpha chain: SAAG_01983; tryptophan synthase beta chain: SAAG_01982.

## Phenylalanine biosynthesis, chorismate => phenylpyruvate => phenylalanine (module M00024, partly present)
Step 1: Chorismate <=> Prephenate (R01715, EC 5.4.99.5). Catalysed by chorismate mutase: SAAG_01556; 3-deoxy-7-phosphoheptulonate synthase / chorismate mutase: SAAG_01639.
Step 2: Prephenate => Phenylpyruvate. Prephenate <=> Phenylpyruvate + H2O + CO2 (R01373, EC 4.2.1.51). Catalysed by prephenate dehydratase: SAAG_02435.
Step 3: Phenylpyruvate <=> L-Phenylalanine. L-Phenylalanine + 2-Oxoglutarate <=> Phenylpyruvate + L-Glutamate (R00694, EC 2.6.1.9). Catalysed by histidinol-phosphate aminotransferase: SAAG_00501, SAAG_01147.

## Tyrosine biosynthesis, chorismate => HPP => tyrosine (module M00025, partly present)
Step 1: Chorismate <=> Prephenate. Reaction R01715 (SAAG_01556, SAAG_01639), as in step 1 of module M00024.
Step 2: Prephenate <=> 3-(4-Hydroxyphenyl)pyruvate. Prephenate + NAD+ <=> 3-(4-Hydroxyphenyl)pyruvate + CO2 + NADH + H+ (R01728, EC 1.3.1.12). Catalysed by prephenate dehydrogenase: SAAG_01975.
Step 3: 3-(4-Hydroxyphenyl)pyruvate <=> L-Tyrosine. L-Tyrosine + 2-Oxoglutarate <=> 3-(4-Hydroxyphenyl)pyruvate + L-Glutamate (R00734, EC 2.6.1.9). Catalysed by histidinol-phosphate aminotransferase: SAAG_00501, SAAG_01147.

## Further reactions
* L-Arogenate => L-Phenylalanine. L-Arogenate <=> L-Phenylalanine + H2O + CO2 (R00691, EC 4.2.1.51). Catalysed by prephenate dehydratase: SAAG_02435.
* Indoleglycerol phosphate <=> Indole. Indoleglycerol phosphate <=> Indole + D-Glyceraldehyde 3-phosphate (R02340, EC 4.2.1.20). Catalysed by tryptophan synthase alpha chain: SAAG_01983; tryptophan synthase beta chain: SAAG_01982.
* Indole => L-Tryptophan. L-Serine + Indole <=> L-Tryptophan + H2O (R00674, EC 4.2.1.20). Catalysed by tryptophan synthase alpha chain: SAAG_01983; tryptophan synthase beta chain: SAAG_01982.

## Modules complete in this genome
* Shikimate pathway, phosphoenolpyruvate + erythrose-4P => chorismate (M00022)
* Tryptophan biosynthesis, chorismate => tryptophan (M00023)
